TBepi4208_SEED_model (celawson87/reverseEcology): Nicotinate and nicotinamide metabolism
Organism: an organism or community that the file does not name
9 reactions and 9 genes.
The model file names no subsystems; reactions are grouped by the subsystem or pathway that their identifiers have in BiGG, VMH, KEGG or MetaCyc, so a group may be only a fragment of its pathway.

1. Deamino-NAD+:ammonia ligase (AMP-forming) (rxn00138_c0), EC 6.3.1.5
   ATP + NH3 + Deamido-NAD -> AMP + NAD + PPi  (cytosol_0)
   Genes: TBepi4208_CDS_99

2. L-aspartate oxidase (rxn00338_c0), EC 1.4.3.16
   L-Aspartate + O2 -> H+ + Iminoaspartate + H2O2  (cytosol_0)
   Genes: TBepi4208_CDS_582

3. quinolinate synthase (rxn02988_c0), EC 2.5.1.72
   Iminoaspartate + Glycerone-phosphate -> Quinolinate + H+ + 2 H2O + Phosphate  (cytosol_0)
   Genes: TBepi4208_CDS_537

4. Nicotinate-nucleotide:pyrophosphate phosphoribosyltransferase (rxn02402_c0), EC 2.4.2.19
   Quinolinate + 2 H+ + PRPP -> CO2 + Nicotinate ribonucleotide + PPi  (cytosol_0)
   Genes: TBepi4208_CDS_583

5. Nicotinate D-ribonucleoside:orthophosphate ribosyltransferase (rxn01647_c0), EC 2.4.2.1
   Nicotinate D-ribonucleoside + Phosphate <-> Ribose 1-phosphate + Niacin  (cytosol_0)
   Genes: TBepi4208_CDS_748

6. N-Ribosylnicotinamide:orthophosphate ribosyltransferase (rxn01646_c0), EC 2.4.2.1
   Phosphate + N-Ribosylnicotinamide <-> Ribose 1-phosphate + Nicotinamide  (cytosol_0)
   Genes: TBepi4208_CDS_748

7. NADPH:NAD+ oxidoreductase (B-specific) (rxn00083_c0), EC 1.6.1.2
   NAD + NADPH <-> NADP + NADH  (cytosol_0)
   Genes: (TBepi4208_CDS_691 or TBepi4208_CDS_690) or TBepi4208_CDS_689

8. ATP:NAD+ 2'-phosphotransferase (rxn00077_c0), EC 2.7.1.23
   ATP + NAD <-> NADP + ADP  (cytosol_0)
   Genes: TBepi4208_CDS_968

9. Deamido-NAD+:L-glutamine amido-ligase (AMP-forming) (rxn00190_c0), EC 6.3.5.1
   ATP + H2O + Deamido-NAD + L-Glutamine -> AMP + NAD + PPi + L-Glutamate  (cytosol_0)
   Genes: TBepi4208_CDS_99